2026093.4 (emmamglass/Gardnerella_Pangenome): One carbon pool by folate
Organism: Bifidobacteriaceae bacterium NR016
14 reactions and 9 genes.
The model file names no subsystems; reactions are grouped by the subsystem or pathway that their identifiers have in BiGG, VMH, KEGG or MetaCyc, so a group may be only a fragment of its pathway.
Identifiers like lpil:LIP_0154 are KEGG genes, often of other species, which seem to stand in for this genome's matching genes.

- ATP + 5-Formyltetrahydrofolate -> ADP + Phosphate + 5-10-Methenyltetrahydrofolate in the cytosol. 5-Formyltetrahydrofolate Cyclo-Ligase (EC 6.3.3.2), encoded by lpil:LIP_0154.
- N-Formyl-GAR + 2 H+ + Tetrahydrofolate <-> 5-10-Methenyltetrahydrofolate + GAR + H2O in the cytosol. N2-Formyl-N1-(5-phospho-D-ribosyl)glycinamide formyltransferase (EC 2.1.2.2), encoded by gva:HMPREF0424_1029.
- H+ + 10-Formyltetrahydrofolate <-> H2O + 5-10-Methenyltetrahydrofolate in the cytosol. Methenyltetrahydrofolate Cyclohydrolase (EC 3.5.4.9), encoded by gva:HMPREF0424_0600.
- NADPH + 5-10-Methenyltetrahydrofolate <-> NADP + 5-10-Methylenetetrahydrofolate in the cytosol. Methylenetetrahydrofolate Dehydrogenase (Nadp+) (EC 1.5.1.5), encoded by gva:HMPREF0424_0600.
- NADH + H+ + 5-10-Methylenetetrahydrofolate <-> 5-Methyltetrahydrofolate + NAD in the cytosol. 5-Methyltetrahydrofolate:Nad+ Oxidoreductase (EC 1.5.1.20), encoded by gva:HMPREF0424_0933.
- NADPH + H+ + 5-10-Methylenetetrahydrofolate <-> NADP + 5-Methyltetrahydrofolate in the cytosol. 5,10-methylenetetrahydrofolate reductase (FADH)-(NADP) (EC 1.5.1.20), encoded by gva:HMPREF0424_0933.
- 10-Formyltetrahydrofolate + L-Methionyl-tRNA <-> N-Formylmethionyl-tRNA + H+ + Tetrahydrofolate in the cytosol. 10-Formyltetrahydrofolate:L-methionyl-tRNA N-formyltransferase (EC 2.1.2.9), encoded by gva:HMPREF0424_0899 or tmr:Tmar_0918 or thep:DYI95_004580.
- ATP + Formate + Tetrahydrofolate <-> ADP + Phosphate + 10-Formyltetrahydrofolate in the cytosol. Formate--Tetrahydrofolate Ligase (EC 6.3.4.3), encoded by gva:HMPREF0424_1261.
- Folate + 2 NADPH + 2 H+ <-> 2 NADP + Tetrahydrofolate in the cytosol. 5,6,7,8-Tetrahydrofolate:Nadp+ Oxidoreductase (EC 1.5.1.3), encoded by gva:HMPREF0424_0405.
- NADP + Tetrahydrofolate <-> NADPH + H+ + Dihydrofolate in the cytosol. 5,6,7,8-tetrahydrofolate:NADP+ oxidoreductase (EC 1.5.1.3), encoded by gva:HMPREF0424_0405.
- NAD + Dihydrofolate <-> NADH + H+ + Folate in the cytosol. Dihydrofolate:NAD+ oxidoreductase (EC 1.5.1.3), encoded by gva:HMPREF0424_0405.
- 2 NAD + Tetrahydrofolate <-> 2 NADH + 2 H+ + Folate in the cytosol. 5,6,7,8-Tetrahydrofolate:NAD+ oxidoreductase (EC 1.5.1.3), encoded by gva:HMPREF0424_0405.
- NADP + Dihydrofolate <-> NADPH + H+ + Folate in the cytosol. Dihydrofolate:NADP+ oxidoreductase (EC 1.5.1.3), encoded by gva:HMPREF0424_0405.
- NADH + H+ + Dihydrofolate <-> NAD + Tetrahydrofolate in the cytosol. 5,6,7,8-Tetrahydrofolate:NAD+ oxidoreductase (EC 1.5.1.3), encoded by gva:HMPREF0424_0405.

Genes: gva:HMPREF0424_0899, tmr:Tmar_0918, thep:DYI95_004580, gva:HMPREF0424_1029, gva:HMPREF0424_0933, gva:HMPREF0424_1261, gva:HMPREF0424_0600, lpil:LIP_0154, gva:HMPREF0424_0405